Fluorobenzoate degradation in Escherichia coli EC1870
Subsystem of AGORA2 Escherichia coli EC1870, a genome-scale metabolic model of Escherichia coli EC1870, version 2.01. It holds 3 reactions and 1 gene.

1. 3-fluorocyclohexadiene-cis,cis-1,2-diol-1-carboxylate:NAD+oxidoreductase (decarboxylating)
   3-Fluorocyclohexadiene-cis,cis-1,2-diol-1-carboxylate + NAD+ => 3-Fluorocatechol + CO2 + NADH  (cytosol)
   Genes: WP_000347633.1

2. 4-fluorocyclohexadiene-cis,cis-1,2-diol-1-carboxylate:NAD+oxidoreductase (decarboxylating)
   4-Fluorocyclohexadiene-cis,cis-1,2-diol-1-carboxylate + NAD+ <=> 4-Fluorocatechol + CO2 + NADH  (cytosol)
   Genes: WP_000347633.1

3. 5-Fluorocyclohexadiene-cis,cis-1,2-diol-1-carboxylate:NAD+oxidoreductase (decarboxylating)
   5-Fluorocyclohexadiene-cis,cis-1,2-diol-1-carboxylate + NAD+ <=> 4-Fluorocatechol + CO2 + NADH  (cytosol)
   Genes: WP_000347633.1